Organism: Rattus norvegicus
Category: Metabolic
Propagated by homology from PW022167

Description
A triglyceride (TG, triacylglycerol, TAG, or triacylglyceride) is an ester derived from glycerol and three fatty acids. Triglycerides are the main constituents of body fat in humans and other animals, as well as vegetable fat. They are also present in the blood to enable the bidirectional transference of adipose fat and blood glucose from the liver, and are a major component of human skin oils. (Wikipedia) De novo biosynthesis of triglycerides is also known as the phosphatidic acid pathway, and it is mainly associated with the liver and adipose tissue. All membrane-localized enzymes are coloured dark green in the image. First, dihydroxyacetone phosphate (or glycerone phosphate) from glycolysis is used by the cytosolic enzyme glycerol-3-phosphate dehydrogenase [NAD(+)] to synthesize sn-glycerol 3-phosphate. Second, the mitochondrial outer membrane enzyme glycerol-3-phosphate acyltransferase esterifies an acyl-group to the sn-1 position of sn-glycerol 3-phosphate to form 1-acyl-sn-glycerol 3-phosphate (lysophosphatidic acid or LPA). The next three steps are localized to the endoplasmic reticulum membrane. The enzyme 1-acyl-sn-glycerol-3-phosphate acyltransferase converts LPA into phosphatidic acid (1,2-diacyl-sn-glycerol 3-phosphate) by esterifying an acyl-group to the sn-2 position of the glycerol backbone. Next, magnesium-dependent phosphatidate phosphatase catalyzes the conversion of phosphatidic acid into diacylglycerol. Last, the enzyme diacylglycerol O-acyltransferase synthesizes triacylglycerol from diacylglycerol and a fatty acyl-CoA.

Reactions among these elements
1. Dihydroxyacetone phosphate + NADH => Glycerol 3-phosphate + NAD; catalyst: Glycerol-3-phosphate dehydrogenase [NAD(+)], cytoplasmic
2. Palmitoleyl-CoA + Glycerol 3-phosphate => Coenzyme A + LysoPA(16:1(9Z)/0:0); catalyst: Glycerol-3-phosphate acyltransferase (Gpat2), glycerol-3-phosphate acyltransferase
3. LysoPA(16:1(9Z)/0:0) + Tetracosanoyl-CoA   => Coenzyme A + PA(16:1(9Z)/24:0); catalyst: 1-Acyl-sn-glycerol-3-phosphate acyltransferase
4. PA(16:1(9Z)/24:0) + Water => DG(16:1(9Z)/24:0/0:0) + Phosphate; catalyst: Phosphatidate phosphatase
5. DG(16:1(9Z)/24:0/0:0) + Adrenoyl-CoA => TG(16:1(9Z)/24:0/22:4(7Z,10Z,13Z,16Z)) + Coenzyme A; catalyst: Diacylglycerol O-acyltransferase

Proteins
Glycerol-3-phosphate dehydrogenase [NAD(+)], cytoplasmic (Gpd1, Q5I0F4)

Metabolites
Adrenoyl-CoA; Coenzyme A; DG(16:1(9Z)/24:0/0:0); Dihydroxyacetone phosphate; Glycerol 3-phosphate; Hydrogen Ion; LysoPA(16:1(9Z)/0:0); NAD; NADH; PA(16:1(9Z)/24:0); Palmitoleyl-CoA; Phosphate; Tetracosanoyl-CoA  ; TG(16:1(9Z)/24:0/22:4(7Z,10Z,13Z,16Z)); Water

Pathway: De Novo Triacylglycerol Biosynthesis TG(16:1(9Z)/24:0/22:4(7Z,10Z,13Z,16Z)) (PW172460)